Pathway: Nitrogen cycle - Chryseobacterium indologenes
KEGG pathway cio01310
Organism: Chryseobacterium indologenes (Prokaryotes > Bacteria > Bacteroidota > Chryseobacterium)
Derived from the reference map by orthology, which does not show that the pathway is active here.
Class: Pathway map

This map is essentially the same as map00910 Nitrogen metabolism, but an emphasis here is how chemical compounds are transformed as a biogeochemical cycle and how different microorganisms are involved in specific transformation processes represented by KEGG module M numbers. They include: nitrogen fixation of converting atmospheric nitrogen to ammonia by diazotrophs, such as Rhizobium and Klebsiella, nitrification or oxidation of ammonia to nitrite and nitrate by denitrifying bacteria, such as Nitrosospira, denitrification or reduction of nitrate ultimately to molecular nitrogen by denitrifying bacteria, such as Pseudomonas, dissimilatory nitrate reduction from nitrate to ammonia by many bacteria including Enterobacteria, and annamox or anaerobic ammonium oxidation for conversion of nitrite and ammonium ion directly to molecular nitrogen by certain Planctomycetota. In the nitrogen cycle, eukaryotes are involved only in the energy-consuming assimilatory nitrate reduction. More details of organism groups responsible for each transformation step can be viewed from Taxonomy mapping.

Reactions
  Nitric oxide => Nitrous oxide. 2 Nitric oxide + 2 Ferrocytochrome c + 2 H+ <=> Nitrous oxide + 2 Ferricytochrome c + H2O (R00294, EC 1.7.2.5). Catalysed by nitric oxide reductase subunit B: CEQ15_04015.
